De Novo Triacylglycerol Biosynthesis TG(18:0/16:1(9Z)/22:4(7Z,10Z,13Z,16Z)) (SMP0018435, PW019310)

Organism: Homo sapiens
Category: Metabolic

Steps
1. NADH + Dihydroxyacetone phosphate + Hydrogen Ion => NAD + Glycerol 3-phosphate; enzyme: Glycerol-3-phosphate dehydrogenase [NAD(+)], cytoplasmic (GPD1)
2. Stearoyl-CoA + Glycerol 3-phosphate => Coenzyme A + LPA(18:0/0:0); enzyme: Glycerol-3-phosphate acyltransferase 1, mitochondrial (GPAM)
3. LPA(18:0/0:0) + Palmitoleyl-CoA => Coenzyme A + PA(18:0/16:1(9Z)); enzyme: 1-acyl-sn-glycerol-3-phosphate acyltransferase alpha (AGPAT1)
4. Water + PA(18:0/16:1(9Z)) => DG(18:0/16:1(9Z)/0:0) + Phosphate; enzyme: Phosphatidate phosphatase LPIN1 (LPIN1)
5. DG(18:0/16:1(9Z)/0:0) + Adrenoyl-CoA => Coenzyme A + TG(18:0/16:1(9Z)/22:4(7Z,10Z,13Z,16Z)); enzyme: Diacylglycerol O-acyltransferase 1 (DGAT1)

Linked pathways
Glycolysis via Dihydroxyacetone phosphate

Proteins
Glycerol-3-phosphate acyltransferase 1, mitochondrial (GPAM, Q9HCL2); Glycerol-3-phosphate dehydrogenase [NAD(+)], cytoplasmic (GPD1, P21695); 1-acyl-sn-glycerol-3-phosphate acyltransferase alpha (AGPAT1, Q99943); Diacylglycerol O-acyltransferase 1 (DGAT1, O75907); Phosphatidate phosphatase LPIN1 (LPIN1, Q14693)

Metabolites
Adrenoyl-CoA; Coenzyme A; DG(18:0/16:1(9Z)/0:0); Dihydroxyacetone phosphate; Glycerol 3-phosphate; Hydrogen Ion; LPA(18:0/0:0); NAD; NADH; PA(18:0/16:1(9Z)); Palmitoleyl-CoA; Phosphate; Stearoyl-CoA; TG(18:0/16:1(9Z)/22:4(7Z,10Z,13Z,16Z)); Water

Description
A triglyceride (TG, triacylglycerol, TAG, or triacylglyceride) is an ester derived from glycerol and three fatty acids. Triglycerides are the main constituents of body fat in humans and other animals, as well as vegetable fat. They are also present in the blood to enable the bidirectional transference of adipose fat and blood glucose from the liver, and are a major component of human skin oils. (Wikipedia) De novo biosynthesis of triglycerides is also known as the phosphatidic acid pathway, and it is mainly associated with the liver and adipose tissue. All membrane-localized enzymes are coloured dark green in the image. First, dihydroxyacetone phosphate (or glycerone phosphate) from glycolysis is used by the cytosolic enzyme glycerol-3-phosphate dehydrogenase [NAD(+)] to synthesize sn-glycerol 3-phosphate. Second, the mitochondrial outer membrane enzyme glycerol-3-phosphate acyltransferase esterifies an acyl-group to the sn-1 position of sn-glycerol 3-phosphate to form 1-acyl-sn-glycerol 3-phosphate (lysophosphatidic acid or LPA). The next three steps are localized to the endoplasmic reticulum membrane. The enzyme 1-acyl-sn-glycerol-3-phosphate acyltransferase converts LPA into phosphatidic acid (1,2-diacyl-sn-glycerol 3-phosphate) by esterifying an acyl-group to the sn-2 position of the glycerol backbone. Next, magnesium-dependent phosphatidate phosphatase catalyzes the conversion of phosphatidic acid into diacylglycerol. Last, the enzyme diacylglycerol O-acyltransferase synthesizes triacylglycerol from diacylglycerol and a fatty acyl-CoA.

References
PMID 18238778, PMID 21873652, PMID 16214399, PMID 8944226, PMID 24549054, PMID 7772607, PMID 14702039, PMID 17974005